Ubiquinone biosynthesis in an organism or community that the file does not name
Subsystem of PSTv4_post_ensemble1 (gregmedlock/psy_recon), a genome-scale metabolic model of an organism or community that the file does not name. It holds 5 reactions and 5 genes.

1. nonaprenyl-4-hydroxybenzoate decarboxylase (rxn13044_c), EC 4.1.1.-
   Nonaprenyl-4-hydroxybenzoate + H+ <-> CO2 + 2-nonaprenylphenol  (cytosol)
   Genes: PSPTO_0730

2. 2-Nonaprenylphenol hydroxylase (rxn13107_c), EC 1.14.13.-
   2-nonaprenylphenol + 2 H+ + O2 <-> 2-nonaprenyl-6-hydroxyphenol + H2O  (cytosol)
   Genes: PSPTO_5152

3. 2-methoxy-6-polyprenyl-1,4-benzoquinol methylase (rxn12879_c), EC 2.1.1.201
   2-nonaprenyl-6-methoxy-1,4-benzoquinol + S-Adenosyl-L-methionine <-> 2-nonaprenyl-3-methyl-6-methoxy-1,4-benzoquinol + S-Adenosyl-homocysteine  (cytosol)
   Genes: PSPTO_5150

4. 4-hydroxybenzoate octaprenyltransferase (rxn03893_c), EC 2.5.1.-
   4-Hydroxybenzoate + Farnesylfarnesylgeraniol -> PPi + 3-Octaprenyl-4-hydroxybenzoate  (cytosol)
   Genes: PSPTO_5476

5. 3-octaprenyl-4-hydroxybenzoate carboxy-lyase (rxn03393_c), EC 4.1.1.-
   3-Octaprenyl-4-hydroxybenzoate + H+ -> 2-Octaprenylphenol + CO2  (cytosol)
   Genes: PSPTO_5241

Genes: PSPTO_5241, PSPTO_5152, PSPTO_0730, PSPTO_5150, PSPTO_5476